Threonine and Lysine Metabolism in an organism or community that the file does not name
Subsystem of iEKO11_1354 (pascalaldo/bigg_models_data), a genome-scale metabolic model of an organism or community that the file does not name. It holds 17 reactions and 17 genes.
The model file names no subsystems; reactions are grouped by the subsystem or pathway that their identifiers have in BiGG, VMH, KEGG or MetaCyc, so a group may be only a fragment of its pathway.

- L-Aspartate + ATP <=> 4-Phospho-L-aspartate + ADP in the cytosol. aspartate kinase (EC 2.7.2.4), encoded by EKO11_3910 or EKO11_4371 or EKO11_4298.
- L-Aspartate 4-semialdehyde + NADP+ + Phosphate <=> 4-Phospho-L-aspartate + H+ + NADPH in the cytosol. aspartate-semialdehyde dehydrogenase (EC 1.2.1.11), encoded by EKO11_0308.
- L-Allo-threonine + NADP+ <=> L-2-Amino-3-oxobutanoate + H+ + NADPH in the cytosol. L-allo-threonine dehydrogenase (EC 1.1.1.381), encoded by EKO11_2270.
- L-2-Amino-3-oxobutanoate + H+ => Aminoacetone + CO2 in the cytosol. L-2-amino-3-oxobutanoate decarboxylation (spontaneous) (EC 1.1.1.381), spontaneous (no gene).
- Aminoacetone + H+ + NADH <=> 1-Aminopropan-2-ol + NAD+ in the cytosol. aminopropanol dehydrogenase reversible (EC 1.1.1.75, 2.3.1.37), encoded by EKO11_4366.
- L-Homoserine + NADP+ <=> L-Aspartate 4-semialdehyde + H+ + NADPH in the cytosol. homoserine dehydrogenase (NADPH) (EC 1.1.1.3), encoded by EKO11_4371 or EKO11_3910.
- L-Aspartate 4-semialdehyde + Pyruvate => 2,3-Dihydrodipicolinate + 2 H2O + H+ in the cytosol. dihydrodipicolinate synthase, encoded by EKO11_1256.
- 2,3-Dihydrodipicolinate + H+ + NADPH => NADP+ + 2,3,4,5-Tetrahydrodipicolinate in the cytosol. dihydrodipicolinate reductase (NADPH) (EC 1.3.1.26), encoded by EKO11_3882.
- H2O + Succinyl-CoA + 2,3,4,5-Tetrahydrodipicolinate => CoA + N-Succinyl-2-L-amino-6-oxoheptanedioate in the cytosol. tetrahydrodipicolinate succinylase (EC 2.3.1.117), encoded by EKO11_3752.
- 2-Oxoglutarate + N-Succinyl-LL-2,6-diaminoheptanedioate <=> L-Glutamate + N-Succinyl-2-L-amino-6-oxoheptanedioate in the cytosol. succinyldiaminopimelate transaminase (EC 2.6.1.17), encoded by EKO11_0385.
- ATP + L-Homoserine => ADP + H+ + O-Phospho-L-homoserine in the cytosol. homoserine kinase (EC 2.7.1.39), encoded by EKO11_3909.
- H2O + O-Phospho-L-homoserine => Phosphate + L-Threonine in the cytosol. threonine synthase (EC 4.2.3.1), encoded by EKO11_3908.
- H2O + L-Threonine O-3-phosphate => Phosphate + L-Threonine in the periplasm. phospho-L-threonine phosphatase (periplasmic) (EC 3.1.3), encoded by EKO11_4265.
- H2O + N-Succinyl-LL-2,6-diaminoheptanedioate => LL-2,6-Diaminoheptanedioate + Succinate in the cytosol. succinyl-diaminopimelate desuccinylase (EC 3.5.1.18), encoded by EKO11_1266.
- LL-2,6-Diaminoheptanedioate <=> meso-2,6-Diaminoheptanedioate in the cytosol. diaminopimelate epimerase (EC 5.1.1.7), encoded by EKO11_4549.
- meso-2,6-Diaminoheptanedioate + H+ => CO2 + L-Lysine in the cytosol. diaminopimelate decarboxylase (EC 4.1.1.20), encoded by EKO11_0902.
- H+ + L-Lysine => 1,5-Diaminopentane + CO2 in the cytosol. lysine decarboxylase (EC 4.1.1.18), encoded by EKO11_3732.